A KEGG organism pathway
Organism: Pseudomonas oryzihabitans PRS08-11306 (Prokaryotes > Bacteria > other Gammaproteobacteria > Pseudomonas) (part 8 of 10)
Projected from a reference pathway through KEGG orthologs, so not all of it need apply to this organism.

[Further reactions]
* dGTP <=> Deoxyguanosine. dGTP + H2O <=> Deoxyguanosine + Triphosphate (R01856, EC 3.1.5.1). Catalysed by dGTPase: BJP27_22480.
* Deoxyguanosine <=> dGMP. dGMP + H2O <=> Deoxyguanosine + Orthophosphate (R01968, EC 3.1.3.5, 3.1.3.89). Catalysed by 5'/3'-nucleotidase: BJP27_21010; 5'-nucleotidase: BJP27_05475.
* Dihydrofolate <=> Folate. Dihydrofolate + NAD+ <=> Folate + NADH + H+ (R02235, EC 1.5.1.3). Catalysed by dihydrofolate reductase: BJP27_19495.
* Folate <=> Tetrahydrofolate. Tetrahydrofolate + 2 NAD+ <=> Folate + 2 NADH + 2 H+ (R00937, EC 1.5.1.3). Catalysed by dihydrofolate reductase: BJP27_19495.
* Tetrahydrofolate <=> 10-Formyltetrahydrofolate. 10-Formyltetrahydrofolate + H2O <=> Formate + Tetrahydrofolate (R00944, EC 3.5.1.10). Catalysed by formyltetrahydrofolate deformylase: BJP27_08750, BJP27_14765.
* Folinic acid <=> 5,10-Methenyltetrahydrofolate. ATP + Folinic acid + H+ <=> ADP + Orthophosphate + 5,10-Methenyltetrahydrofolate (R02301, EC 6.3.3.2). Catalysed by 5-formyltetrahydrofolate cyclo-ligase: BJP27_15870.
* Tetrahydrofolate <=> 10-Formyltetrahydrofolate. L-Methionyl-tRNA + 10-Formyltetrahydrofolate <=> Tetrahydrofolate + N-Formylmethionyl-tRNA (R03940, EC 2.1.2.9). Catalysed by methionyl-tRNA formyltransferase: BJP27_14165.
* Tetrahydrofolate <=> 5,10-Methenyltetrahydrofolate. 5'-Phosphoribosylglycinamide + 5,10-Methenyltetrahydrofolate + H2O <=> 5'-Phosphoribosyl-N-formylglycinamide + Tetrahydrofolate (R04326, EC 2.1.2.2). Catalysed by phosphoribosylglycinamide formyltransferase 1: BJP27_21495.
* Folate <=> Tetrahydrofolate. Tetrahydrofolate + 2 NADP+ <=> Folate + 2 NADPH + 2 H+ (R00940, EC 1.5.1.3). Catalysed by dihydrofolate reductase: BJP27_19495.
* Dihydrofolate <=> Folate. Dihydrofolate + NADP+ <=> Folate + NADPH + H+ (R02236, EC 1.5.1.3). Catalysed by dihydrofolate reductase: BJP27_19495.
* Thiosulfate <=> Sulfite. Thiosulfate + Cyanide ion <=> Sulfite + Thiocyanate (R01931, EC 2.8.1.1). Catalysed by thiosulfate/3-mercaptopyruvate sulfurtransferase: BJP27_01195, BJP27_11590; thiosulfate sulfurtransferase: BJP27_16140.
* P1,P4-Bis(5'-adenosyl)tetraphosphate <=> ADP. P1,P4-Bis(5'-adenosyl)tetraphosphate + H2O <=> 2 ADP (R00125, EC 3.6.1.41). Catalysed by bis(5'-nucleosyl)-tetraphosphatase (symmetrical): BJP27_16145.
* AMP <=> Adenine. AMP + H2O <=> Adenine + D-Ribose 5-phosphate (R00182, EC 3.2.2.4). Catalysed by AMP nucleosidase: BJP27_20120; pyrimidine/purine-5'-nucleotide nucleosidase: BJP27_07875.
* Adenosine <=> Adenine. Adenosine + Orthophosphate <=> Adenine + alpha-D-Ribose 1-phosphate (R01561, EC 2.4.2.1). Catalysed by purine-nucleoside/S-methyl-5'-thioadenosine phosphorylase / adenosine deaminase: BJP27_09615; purine/pyrimidine-nucleoside phosphorylase: BJP27_00705.
* AMP <=> Adenine. AMP + Diphosphate <=> Adenine + 5-Phospho-alpha-D-ribose 1-diphosphate (R00190, EC 2.4.2.7). Catalysed by adenine phosphoribosyltransferase: BJP27_02710.
* ATP <=> AMP. ATP + H2O <=> AMP + Diphosphate (R00087, EC 3.6.1.9). Catalysed by nucleoside triphosphate diphosphatase: BJP27_04830.
* ATP <=> 3',5'-Cyclic AMP. ATP <=> 3',5'-Cyclic AMP + Diphosphate (R00089, EC 4.6.1.1). Catalysed by adenylate cyclase: BJP27_02955.
* 3',5'-Cyclic AMP <=> AMP. 3',5'-Cyclic AMP + H2O <=> AMP (R00191, EC 3.1.4.53). Catalysed by 3',5'-cyclic-AMP phosphodiesterase: BJP27_03565, BJP27_09110, BJP27_10645.
* dATP <=> dADP. dATP + Pyruvate <=> dADP + Phosphoenolpyruvate (R01138, EC 2.7.1.40). Catalysed by pyruvate kinase: BJP27_08790.
* dADP <=> dAMP. ATP + dAMP <=> ADP + dADP (R01547, EC 2.7.4.3). Catalysed by adenylate kinase: BJP27_19045.
* dAMP <=> Deoxyadenosine. dAMP + H2O <=> Deoxyadenosine + Orthophosphate (R02088, EC 3.1.3.5, 3.1.3.89). Catalysed by 5'/3'-nucleotidase: BJP27_21010; 5'-nucleotidase: BJP27_05475.
* Dimethyl sulfone <=> Methanesulfonic acid. Dimethyl sulfone + 2 Reduced FMN + 2 Oxygen <=> Methanesulfonic acid + Formaldehyde + 2 FMN + 2 H2O (R10203, EC 1.14.14.35). Catalysed by dimethylsulfone monooxygenase: BJP27_00610.
* Methanesulfonic acid <=> Sulfite. Methanesulfonic acid + Reduced FMN + Oxygen <=> FMN + Sulfite + H2O + Formaldehyde (R10206, EC 1.14.14.34, 1.14.14.5). Catalysed by FMN reductase: BJP27_08475; alkanesulfonate monooxygenase: BJP27_08465.
* L-Methionine <=> L-Methionine S-oxide. L-Methionine + Thioredoxin disulfide + H2O <=> L-Methionine S-oxide + Thioredoxin (R02025, EC 1.8.4.14). Catalysed by L-methionine (R)-S-oxide reductase: BJP27_00415.
* Cob(I)yrinate a,c diamide <=> Adenosyl cobyrinate a,c diamide. Cob(I)yrinate a,c diamide + ATP <=> Adenosyl cobyrinate a,c diamide + Triphosphate (R05220, EC 2.5.1.17). Catalysed by cob(I)alamin adenosyltransferase: BJP27_18785; cob(I)alamin adenosyltransferase: BJP27_21905.
* 1-(5'-Phosphoribosyl)-5-amino-4-imidazolecarboxamide <=> 5-Amino-4-imidazolecarboxyamide. 1-(5'-Phosphoribosyl)-5-amino-4-imidazolecarboxamide + Diphosphate <=> 5-Amino-4-imidazolecarboxyamide + 5-Phospho-alpha-D-ribose 1-diphosphate (R04378, EC 2.4.2.7). Catalysed by adenine phosphoribosyltransferase: BJP27_02710.
* Hypoxanthine <=> Adenine. Adenine + H2O <=> Hypoxanthine + Ammonia (R01244, EC 3.5.4.2). Catalysed by adenine deaminase: BJP27_10315.
* IMP <=> Hypoxanthine. IMP + Diphosphate <=> Hypoxanthine + 5-Phospho-alpha-D-ribose 1-diphosphate (R01132, EC 2.4.2.8). Catalysed by hypoxanthine phosphoribosyltransferase: BJP27_17250.
* Dimethylallyl diphosphate <=> tRNA containing 6-isopentenyladenosine. Dimethylallyl diphosphate + tRNA adenine <=> Diphosphate + tRNA containing 6-isopentenyladenosine (R01122, EC 2.5.1.75). Catalysed by tRNA dimethylallyltransferase: BJP27_11520.
* 3-Methyl-2-oxobutanoic acid <=> L-Valine. L-Valine + Pyruvate <=> 3-Methyl-2-oxobutanoic acid + L-Alanine (R01215, EC 2.6.1.66). Catalysed by alanine-synthesizing transaminase: BJP27_00395.
* 3-Methyl-2-oxobutanoic acid <=> [Dihydrolipoyllysine-residue (2-methylpropanoyl)transferase] S-(2-methylpropanoyl)dihydrolipoyllysine. 3-Methyl-2-oxobutanoic acid + Enzyme N6-(lipoyl)lysine <=> [Dihydrolipoyllysine-residue (2-methylpropanoyl)transferase] S-(2-methylpropanoyl)dihydrolipoyllysine + CO2 (R01701, EC 1.2.4.4). Catalysed by 2-oxoisovalerate dehydrogenase E1 component subunit alpha: BJP27_00280; 2-oxoisovalerate dehydrogenase E1 component subunit beta: BJP27_00275.
* 2-Oxobutanoate <=> 2-(alpha-Hydroxypropyl)thiamine diphosphate. 2-Oxobutanoate + Thiamin diphosphate <=> 2-(alpha-Hydroxypropyl)thiamine diphosphate + CO2 (R10996, EC 1.2.4.4). Catalysed by 2-oxoisovalerate dehydrogenase E1 component subunit alpha: BJP27_00280; 2-oxoisovalerate dehydrogenase E1 component subunit beta: BJP27_00275.
* 2-(alpha-Hydroxypropyl)thiamine diphosphate <=> Enzyme N6-(S-propyldihydrolipoyl)lysine. 2-(alpha-Hydroxypropyl)thiamine diphosphate + Enzyme N6-(lipoyl)lysine <=> Enzyme N6-(S-propyldihydrolipoyl)lysine + Thiamin diphosphate (R10997, EC 1.2.4.4). Catalysed by 2-oxoisovalerate dehydrogenase E1 component subunit alpha: BJP27_00280; 2-oxoisovalerate dehydrogenase E1 component subunit beta: BJP27_00275.
* (S)-3-Methyl-2-oxopentanoic acid <=> [Dihydrolipoyllysine-residue (2-methylpropanoyl)transferase] S-(2-methylbutanoyl)dihydrolipoyllysine. (S)-3-Methyl-2-oxopentanoic acid + Enzyme N6-(lipoyl)lysine <=> [Dihydrolipoyllysine-residue (2-methylpropanoyl)transferase] S-(2-methylbutanoyl)dihydrolipoyllysine + CO2 (R04225, EC 1.2.4.4). Catalysed by 2-oxoisovalerate dehydrogenase E1 component subunit alpha: BJP27_00280; 2-oxoisovalerate dehydrogenase E1 component subunit beta: BJP27_00275.
* (S)-2-Methylbutanoyl-CoA <=> [Dihydrolipoyllysine-residue (2-methylpropanoyl)transferase] S-(2-methylbutanoyl)dihydrolipoyllysine. (S)-2-Methylbutanoyl-CoA + Enzyme N6-(dihydrolipoyl)lysine <=> CoA + [Dihydrolipoyllysine-residue (2-methylpropanoyl)transferase] S-(2-methylbutanoyl)dihydrolipoyllysine (R03174, EC 2.3.1.168). Catalysed by 2-oxoisovalerate dehydrogenase E2 component (dihydrolipoyl transacylase): BJP27_00270.
* alpha-D-Glucose <=> D-Fructose (R00878, EC 5.3.1.5). Catalysed by xylose isomerase: BJP27_03115, BJP27_12790.
* D-Fructose <=> D-Fructose 6-phosphate. ATP + D-Fructose <=> ADP + D-Fructose 6-phosphate (R00760, EC 2.7.1.4). Catalysed by fructokinase: BJP27_03710.
* D-Fructose 1-phosphate <=> Glycerone phosphate. D-Fructose 1-phosphate <=> Glycerone phosphate + D-Glyceraldehyde (R02568, EC 4.1.2.13). Catalysed by fructose-bisphosphate aldolase, class II: BJP27_12300.
* D-Fructose 1-phosphate <=> D-Fructose 1,6-bisphosphate. ATP + D-Fructose 1-phosphate <=> ADP + D-Fructose 1,6-bisphosphate (R13203, EC 2.7.1.56). Catalysed by 1-phosphofructokinase: BJP27_08690.
* D-Fructose <=> D-Fructose 1-phosphate. Protein N(pi)-phospho-L-histidine + D-Fructose <=> Protein histidine + D-Fructose 1-phosphate (R03232, EC 2.7.1.202). Catalysed by fructose PTS system EIIBC or EIIC component: BJP27_08685.
* alpha-D-Glucose <=> beta-D-Glucose (R01602, EC 5.1.3.3). Catalysed by aldose 1-epimerase: BJP27_07245.
* beta-D-Glucose <=> beta-D-Glucose 6-phosphate. ATP + beta-D-Glucose <=> ADP + beta-D-Glucose 6-phosphate (R01600, EC 2.7.1.2). Catalysed by glucokinase: BJP27_03745.
* alpha-D-Glucose <=> Dextrin. Dextrin + H2O <=> D-Glucose + Dextrin (R01791, EC 3.2.1.3). Catalysed by glucoamylase: BJP27_10620.
* CTP <=> CMP. CTP + H2O <=> CMP + Diphosphate (R00515, EC 3.6.1.9, 3.6.1.-). Catalysed by nucleoside triphosphate diphosphatase: BJP27_04830; nucleoside triphosphate pyrophosphatase: BJP27_20680.
* CMP <=> Cytosine. CMP + H2O <=> Cytosine + D-Ribose 5-phosphate (R00510, EC 3.2.2.10). Catalysed by pyrimidine/purine-5'-nucleotide nucleosidase: BJP27_07875.
* CMP <=> Cytidine. CMP + H2O <=> Cytidine + Orthophosphate (R00511, EC 3.1.3.5). Catalysed by 5'/3'-nucleotidase: BJP27_21010.
* Cytidine <=> Uridine. Cytidine + H2O <=> Uridine + Ammonia (R01878, EC 3.5.4.5). Catalysed by cytidine deaminase: BJP27_16380.
* Uracil <=> Cytosine. Cytosine + H2O <=> Uracil + Ammonia (R00974, EC 3.5.4.1). Catalysed by cytosine/creatinine deaminase: BJP27_22905.
* Cytidine <=> Cytosine. Cytidine + Orthophosphate <=> Cytosine + alpha-D-Ribose 1-phosphate (R02296, EC 2.4.2.2). Catalysed by purine/pyrimidine-nucleoside phosphorylase: BJP27_00705.
* CDP <=> CMP. ATP + CMP <=> ADP + CDP (R00512, EC 2.7.4.25). Catalysed by CMP/dCMP kinase: BJP27_06485.
* dCTP <=> dUTP. dCTP + H2O <=> dUTP + Ammonia (R02325, EC 3.5.4.13). Catalysed by dCTP deaminase: BJP27_23310.
* dUDP <=> dUMP. ATP + dUMP <=> ADP + dUDP (R02098, EC 2.7.4.9). Catalysed by dTMP kinase: BJP27_07465.
* L-Serine <=> D-Serine (R00589, EC 5.1.1.10). Catalysed by amino-acid racemase: BJP27_20370.
* L-Serine <=> Dehydroalanine. L-Serine <=> Dehydroalanine + H2O (R00590, EC 4.3.1.17). Catalysed by L-serine dehydratase: BJP27_11635.
* L-Serine <=> 5,10-Methylenetetrahydromethanopterin. L-Serine + 5,6,7,8-Tetrahydromethanopterin <=> 5,10-Methylenetetrahydromethanopterin + Glycine + H2O (R09099, EC 2.1.2.1). Catalysed by glycine hydroxymethyltransferase: glyA.
* N-Acetyl-D-glucosamine <=> N-Acetyl-alpha-D-glucosamine 1-phosphate. N-Acetyl-D-glucosamine + ATP <=> N-Acetyl-alpha-D-glucosamine 1-phosphate + ADP (R08968, EC 2.7.1.162, 2.7.1.-). Catalysed by N-acetylmuramate 1-kinase: BJP27_16175.
* Chitobiose <=> N-Acetyl-D-glucosamine. Chitobiose + H2O <=> 2 N-Acetyl-D-glucosamine (R00022, EC 3.2.1.52). Catalysed by beta-N-acetylhexosaminidase: BJP27_08250.
* Uroporphyrinogen I <=> Coproporphyrinogen I. Uroporphyrinogen I <=> Coproporphyrinogen I + 4 CO2 (R04972, EC 4.1.1.37). Catalysed by uroporphyrinogen decarboxylase: BJP27_17565.
* Protoporphyrin <=> Magnesium protoporphyrin. ATP + Protoporphyrin + Magnesium cation + H2O <=> ADP + Orthophosphate + Magnesium protoporphyrin + 2 H+ (R03877, EC 6.6.1.1). Catalysed by magnesium chelatase subunit I: BJP27_02885.
* Heme <=> Heme O. Heme + H2O + trans,trans-Farnesyl diphosphate <=> Heme O + Diphosphate (R07411, EC 2.5.1.141). Catalysed by heme o synthase: BJP27_09565.
* Hydroxyproline <=> L-1-Pyrroline-3-hydroxy-5-carboxylate. Hydroxyproline + NAD+ <=> L-1-Pyrroline-3-hydroxy-5-carboxylate + NADH + H+ (R03291, EC 1.5.1.2). Catalysed by pyrroline-5-carboxylate reductase: BJP27_17725.
* Hydroxyproline <=> L-1-Pyrroline-3-hydroxy-5-carboxylate. Hydroxyproline + NADP+ <=> L-1-Pyrroline-3-hydroxy-5-carboxylate + NADPH + H+ (R03293, EC 1.5.1.2). Catalysed by pyrroline-5-carboxylate reductase: BJP27_17725.
* alpha-D-Ribose 1-phosphate <=> D-Ribose 5-phosphate (R01057, EC 5.4.2.2). Catalysed by phosphoglucomutase: BJP27_19985; phosphomannomutase / phosphoglucomutase: BJP27_14690.
* UMP <=> UTP. UTP + H2O <=> UMP + Diphosphate (R00662, EC 3.6.1.9, 3.6.1.-). Catalysed by nucleoside triphosphate diphosphatase: BJP27_04830; nucleoside triphosphate pyrophosphatase: BJP27_20680.
* UMP <=> Uridine. UMP + H2O <=> Uridine + Orthophosphate (R00963, EC 3.1.3.5). Catalysed by 5'/3'-nucleotidase: BJP27_21010.
* UMP <=> Uracil. UMP + Diphosphate <=> Uracil + 5-Phospho-alpha-D-ribose 1-diphosphate (R00966, EC 2.4.2.9). Catalysed by uracil phosphoribosyltransferase: BJP27_17245; pyrimidine operon attenuation protein / uracil phosphoribosyltransferase: BJP27_17775.
* UMP <=> Uracil. UMP + H2O <=> Uracil + D-Ribose 5-phosphate (R12955, EC 3.2.2.10). Catalysed by pyrimidine/purine-5'-nucleotide nucleosidase: BJP27_07875.
* Riboflavin <=> FMN. FMN + H2O <=> Riboflavin + Orthophosphate (R00548, EC 3.1.3.102). Catalysed by FMN hydrolase / 5-amino-6-(5-phospho-D-ribitylamino)uracil phosphatase: BJP27_15645.
* Thiamin diphosphate <=> Thiamin monophosphate. Thiamin diphosphate + H2O <=> Thiamin monophosphate + Orthophosphate (R00615, EC 3.6.1.-). Catalysed by ribosome biogenesis GTPase / thiamine phosphate phosphatase: BJP27_11565.
* Thiamin diphosphate <=> Thiamin triphosphate. Thiamin diphosphate + ADP <=> Thiamin triphosphate + AMP (R11319, EC 2.7.4.3). Catalysed by adenylate kinase: BJP27_19045.
* Inositol 1-phosphate <=> myo-Inositol. Inositol 1-phosphate + H2O <=> myo-Inositol + Orthophosphate (R01185, EC 3.1.3.25). Catalysed by myo-inositol-1(or 4)-monophosphatase: BJP27_08130, BJP27_21675.
* myo-Inositol <=> 2,4,6/3,5-Pentahydroxycyclohexanone. myo-Inositol + NAD+ <=> 2,4,6/3,5-Pentahydroxycyclohexanone + NADH + H+ (R01183, EC 1.1.1.18). Catalysed by myo-inositol 2-dehydrogenase / D-chiro-inositol 1-dehydrogenase: BJP27_16920.
* 2,4,6/3,5-Pentahydroxycyclohexanone <=> 3D-3,5/4-Trihydroxycyclohexane-1,2-dione. 2,4,6/3,5-Pentahydroxycyclohexanone <=> 3D-3,5/4-Trihydroxycyclohexane-1,2-dione + H2O (R02782, EC 4.2.1.44). Catalysed by inosose dehydratase: BJP27_16875, BJP27_16900.
* 3D-3,5/4-Trihydroxycyclohexane-1,2-dione <=> 5-Deoxy-D-glucuronate. 3D-3,5/4-Trihydroxycyclohexane-1,2-dione + H2O <=> 5-Deoxy-D-glucuronate (R08603, EC 3.7.1.22). Catalysed by 3D-(3,5/4)-trihydroxycyclohexane-1,2-dione acylhydrolase (decyclizing): BJP27_16915.
* 5-Deoxy-D-glucuronate <=> 2-Deoxy-5-keto-D-gluconic acid (R08503, EC 5.3.1.30). Catalysed by 5-deoxy-glucuronate isomerase: BJP27_16905.
* Menaquinone <=> Menaquinol. Menaquinone + H+ + NADH <=> Menaquinol + NAD+ (R02964, EC 1.6.5.2). Catalysed by NAD(P)H dehydrogenase (quinone): BJP27_08430; NAD(P)H dehydrogenase (quinone): BJP27_21515.
* 4-Hydroxybenzoate <=> 4-Hydroxybenzaldehyde. 4-Hydroxybenzaldehyde + NAD+ + H2O <=> 4-Hydroxybenzoate + NADH + H+ (R01293, EC 1.2.1.28). Catalysed by benzaldehyde dehydrogenase (NAD): BJP27_22700.
* 4-Hydroxybenzoate <=> 3,4-Dihydroxybenzoate. 4-Hydroxybenzoate + Oxygen + NADPH + H+ <=> 3,4-Dihydroxybenzoate + NADP+ + H2O (R01298, EC 1.14.13.2). Catalysed by p-hydroxybenzoate 3-monooxygenase: BJP27_02265.
* 2-Polyprenyl-6-methoxyphenol <=> 2-Polyprenyl-6-methoxy-1,4-benzoquinone. 2-Polyprenyl-6-methoxyphenol + Oxygen <=> 2-Polyprenyl-6-methoxy-1,4-benzoquinone + H2O (R08773, EC 1.14.13.-). Catalysed by 2-octaprenyl-6-methoxyphenol hydroxylase: BJP27_15900.
* 2-Polyprenyl-6-methoxy-1,4-benzoquinone <=> 2-Polyprenyl-3-methyl-6-methoxy-1,4-benzoquinone. 2-Polyprenyl-6-methoxy-1,4-benzoquinone + S-Adenosyl-L-methionine <=> 2-Polyprenyl-3-methyl-6-methoxy-1,4-benzoquinone + S-Adenosyl-L-homocysteine (R08774). Catalysed by demethylmenaquinone methyltransferase / 2-methoxy-6-polyprenyl-1,4-benzoquinol methylase: BJP27_17445.
* 2-Polyprenyl-3-methyl-6-methoxy-1,4-benzoquinone <=> 2-Polyprenyl-3-methyl-5-hydroxy-6-methoxy-1,4-benzoquinone. 2-Polyprenyl-3-methyl-6-methoxy-1,4-benzoquinone + Reduced acceptor + Oxygen <=> 2-Polyprenyl-3-methyl-5-hydroxy-6-methoxy-1,4-benzoquinone + Acceptor + H2O (R08775, EC 1.14.13.-). Catalysed by 3-demethoxyubiquinol 3-hydroxylase: BJP27_16750.
* Links Ubiquinol and Ubiquinone. 2 Ubiquinol + Oxygen + 4 H+ <=> 2 Ubiquinone + 2 H2O + 4 H+ (R11325, EC 7.1.1.7). Catalysed by cytochrome bd ubiquinol oxidase subunit I: BJP27_04030, BJP27_04085, BJP27_19465; cytochrome bd ubiquinol oxidase subunit II: BJP27_04035, BJP27_04090, BJP27_19470.
* Links Ubiquinol and Ubiquinone. 2 Ubiquinol + Oxygen + 8 H+ <=> 2 Ubiquinone + 2 H2O + 8 H+ (R11335, EC 7.1.1.3). Catalysed by cytochrome o ubiquinol oxidase subunit II: BJP27_03405, BJP27_09545; cytochrome o ubiquinol oxidase subunit I: BJP27_03410, BJP27_09550.
* meso-2,6-Diaminoheptanedioate <=> UDP-N-acetylmuramoyl-L-alanyl-gamma-D-glutamyl-meso-2,6-diaminopimelate. ATP + UDP-N-acetylmuramoyl-L-alanyl-D-glutamate + meso-2,6-Diaminoheptanedioate <=> ADP + Orthophosphate + UDP-N-acetylmuramoyl-L-alanyl-gamma-D-glutamyl-meso-2,6-diaminopimelate (R02788, EC 6.3.2.13). Catalysed by UDP-N-acetylmuramoyl-L-alanyl-D-glutamate--2,6-diaminopimelate ligase: BJP27_08895.
* UDP-N-acetylmuramoyl-L-alanyl-gamma-D-glutamyl-meso-2,6-diaminopimelate <=> UDP-N-acetylmuramoyl-L-alanyl-D-glutamyl-6-carboxy-L-lysyl-D-alanyl-D-alanine. ATP + UDP-N-acetylmuramoyl-L-alanyl-gamma-D-glutamyl-meso-2,6-diaminopimelate + D-Alanyl-D-alanine <=> ADP + Orthophosphate + UDP-N-acetylmuramoyl-L-alanyl-D-glutamyl-6-carboxy-L-lysyl-D-alanyl-D-alanine (R04617, EC 6.3.2.10). Catalysed by UDP-N-acetylmuramoyl-tripeptide--D-alanyl-D-alanine ligase: BJP27_08890.
* UDP-N-acetylmuramoyl-L-alanyl-D-glutamyl-6-carboxy-L-lysyl-D-alanyl-D-alanine <=> Undecaprenyl-diphospho-N-acetylmuramoyl-L-alanyl-D-glutamyl-meso-2,6-diaminopimeloyl-D-alanyl-D-alanine. UDP-N-acetylmuramoyl-L-alanyl-D-glutamyl-6-carboxy-L-lysyl-D-alanyl-D-alanine + di-trans,poly-cis-Undecaprenyl phosphate <=> UMP + Undecaprenyl-diphospho-N-acetylmuramoyl-L-alanyl-D-glutamyl-meso-2,6-diaminopimeloyl-D-alanyl-D-alanine (R05630, EC 2.7.8.13). Catalysed by phospho-N-acetylmuramoyl-pentapeptide-transferase: BJP27_08885.
* Undecaprenyl-diphospho-N-acetylmuramoyl-L-alanyl-D-glutamyl-meso-2,6-diaminopimeloyl-D-alanyl-D-alanine <=> Undecaprenyl-diphospho-N-acetylmuramoyl-(N-acetylglucosamine)-L-alanyl-D-glutamyl-meso-2,6-diaminopimeloyl-D-alanyl-D-alanine. Undecaprenyl-diphospho-N-acetylmuramoyl-L-alanyl-D-glutamyl-meso-2,6-diaminopimeloyl-D-alanyl-D-alanine + UDP-N-acetyl-alpha-D-glucosamine <=> Undecaprenyl-diphospho-N-acetylmuramoyl-(N-acetylglucosamine)-L-alanyl-D-glutamyl-meso-2,6-diaminopimeloyl-D-alanyl-D-alanine + UDP (R05032, EC 2.4.1.227). Catalysed by UDP-N-acetylglucosamine--N-acetylmuramyl-(pentapeptide) pyrophosphoryl-undecaprenol N-acetylglucosamine transferase: BJP27_08870.
* UDP-glucose <=> D-Glucose 1-phosphate. UDP-glucose + H2O <=> UMP + D-Glucose 1-phosphate (R00287, EC 3.6.1.9). Catalysed by nucleoside triphosphate diphosphatase: BJP27_04830.
* Sucrose <=> D-Glucose + D-Fructose. Sucrose + H2O <=> D-Fructose + D-Glucose (R00801, EC 3.2.1.20, 3.2.1.26). Catalysed by alpha-glucosidase: BJP27_11090; beta-fructofuranosidase: BJP27_11060.
* alpha,alpha-Trehalose <=> D-Glucose. alpha,alpha-Trehalose + H2O <=> 2 D-Glucose (R00010, EC 3.2.1.28). Catalysed by alpha,alpha-trehalase: treA (BJP27_19600).
* UDP-glucose <=> alpha,alpha'-Trehalose 6-phosphate. UDP-glucose + alpha-D-Glucose 6-phosphate <=> UDP + alpha,alpha'-Trehalose 6-phosphate (R02737, EC 2.4.1.15). Catalysed by trehalose 6-phosphate synthase: BJP27_16850.
* alpha,alpha'-Trehalose 6-phosphate <=> alpha,alpha-Trehalose. alpha,alpha'-Trehalose 6-phosphate + H2O <=> alpha,alpha-Trehalose + Orthophosphate (R02778, EC 3.1.3.12). Catalysed by trehalose 6-phosphate phosphatase: BJP27_16845.
* UDP-glucose <=> Cellulose. UDP-glucose + Cellulose <=> UDP + Cellulose (R02889, EC 2.4.1.12). Catalysed by cellulose synthase (UDP-forming): BJP27_19910.
* Cellobiose <=> D-Glucose. Cellobiose + H2O <=> 2 D-Glucose (R00306, EC 3.2.1.21). Catalysed by beta-glucosidase: BJP27_20270.
* Cellulose <=> Cellodextrin. Cellulose + H2O <=> Cellulose + Cellodextrin (R11307, EC 3.2.1.4). Catalysed by endoglucanase: BJP27_00300, BJP27_09460, BJP27_12225, BJP27_15540, BJP27_23475.
* Cellodextrin <=> Cellobiose. Cellodextrin + (n-2) H2O <=> (n-2) D-Glucose + Cellobiose (R02887, EC 3.2.1.21). Catalysed by beta-glucosidase: BJP27_20270.
* Cellodextrin <=> Cellobiose (R11308, EC 3.2.1.4). Catalysed by endoglucanase: BJP27_00300, BJP27_09460, BJP27_12225, BJP27_15540, BJP27_23475.
* beta-D-Glucoside <=> D-Glucose. beta-D-Glucoside + H2O <=> D-Glucose + ROH (R03527, EC 3.2.1.21). Catalysed by beta-glucosidase: BJP27_20270.
* D-Glucuronolactone <=> D-Glucarate. D-Glucuronolactone + NAD+ + 2 H2O <=> D-Glucarate + NADH + H+ (R02957, EC 1.2.1.3). Catalysed by aldehyde dehydrogenase (NAD+): BJP27_01725, BJP27_04150, BJP27_11370.
* D-Glucarate <=> 5-Dehydro-4-deoxy-D-glucarate. D-Glucarate <=> 5-Dehydro-4-deoxy-D-glucarate + H2O (R02752, EC 4.2.1.40). Catalysed by glucarate dehydratase: BJP27_03165, BJP27_20275.
* 5-Dehydro-4-deoxy-D-glucarate <=> 2,5-Dioxopentanoate. 5-Dehydro-4-deoxy-D-glucarate <=> 2,5-Dioxopentanoate + H2O + CO2 (R02279, EC 4.2.1.41). Catalysed by 5-dehydro-4-deoxyglucarate dehydratase: BJP27_20635.
* D-Glucarate <=> 2-Dehydro-3-deoxy-D-glucarate. D-Glucarate <=> 2-Dehydro-3-deoxy-D-glucarate + H2O (R08056, EC 4.2.1.40). Catalysed by glucarate dehydratase: BJP27_03165, BJP27_20275.
* L-Lyxonate <=> 2-Dehydro-3-deoxy-L-arabinonate. L-Lyxonate <=> 2-Dehydro-3-deoxy-L-arabinonate + H2O (R12761, EC 4.2.1.176). Catalysed by L-lyxonate dehydratase: BJP27_01105.
* L-Arabinonate <=> 2-Dehydro-3-deoxy-L-arabinonate. L-Arabinonate <=> 2-Dehydro-3-deoxy-L-arabinonate + H2O (R02522, EC 4.2.1.25). Catalysed by L-arabonate dehydrase: BJP27_07240.
* O-Succinyl-L-homoserine <=> L-Homocysteine. O-Succinyl-L-homoserine + Hydrogen sulfide <=> L-Homocysteine + Succinate (R01288, EC 2.5.1.-). Catalysed by O-succinylhomoserine sulfhydrylase: BJP27_03615.
* Toluate <=> cis-1,2-Dihydroxy-4-methylcyclohexa-3,5-diene-1-carboxylate. Toluate + Oxygen + NADPH + H+ <=> cis-1,2-Dihydroxy-4-methylcyclohexa-3,5-diene-1-carboxylate + NADP+ (R05291, EC 1.14.12.-). Catalysed by benzoate/toluate 1,2-dioxygenase subunit alpha: BJP27_02350; benzoate/toluate 1,2-dioxygenase subunit beta: BJP27_02345; benzoate/toluate 1,2-dioxygenase reductase component: BJP27_02340.
* cis-1,2-Dihydroxy-4-methylcyclohexa-3,5-diene-1-carboxylate <=> 4-Methylcatechol. cis-1,2-Dihydroxy-4-methylcyclohexa-3,5-diene-1-carboxylate + NADP+ <=> 4-Methylcatechol + CO2 + NADPH + H+ (R05293, EC 1.3.1.67). Catalysed by dihydroxycyclohexadiene carboxylate dehydrogenase: benD.
* Indole-3-acetaldehyde <=> Indole-3-acetate. Indole-3-acetaldehyde + NAD+ + H2O <=> Indole-3-acetate + NADH + H+ (R02678, EC 1.2.1.3). Catalysed by aldehyde dehydrogenase (NAD+): BJP27_01725, BJP27_04150, BJP27_11370.
* (Indol-3-yl)acetamide <=> Indole-3-acetate. (Indol-3-yl)acetamide + H2O <=> Indole-3-acetate + Ammonia (R03096, EC 3.5.1.4). Catalysed by amidase: BJP27_01930, amiE, BJP27_02145, BJP27_03810, BJP27_22300.
* (Indol-3-yl)acetamide <=> 3-Indoleacetonitrile. (Indol-3-yl)acetamide <=> 3-Indoleacetonitrile + H2O (R04020, EC 4.2.1.84). Catalysed by nitrile hydratase subunit alpha: BJP27_22295; nitrile hydratase subunit beta: BJP27_22290.
* 4-Hydroxybenzoyl-CoA <=> 4-Hydroxybenzoate. 4-Hydroxybenzoyl-CoA + H2O <=> 4-Hydroxybenzoate + CoA (R01301, EC 3.1.2.23). Catalysed by 4-hydroxybenzoyl-CoA thioesterase: BJP27_06160.
* 3-Hydroxyanthranilate <=> Cinnavalininate. 2 3-Hydroxyanthranilate + 4 Oxygen <=> Cinnavalininate + 2 Superoxide + 2 Hydrogen peroxide + 2 H+ (R02670, EC 1.11.1.21, 1.11.1.6). Catalysed by catalase: BJP27_02205, BJP27_11900, BJP27_15240, BJP27_23450; catalase-peroxidase: BJP27_08360.
* Nicotinate D-ribonucleotide <=> Nicotinate. Nicotinate D-ribonucleotide + Diphosphate + ADP + Orthophosphate <=> Nicotinate + 5-Phospho-alpha-D-ribose 1-diphosphate + ATP + H2O + H+ (R01724, EC 6.3.4.21). Catalysed by nicotinate phosphoribosyltransferase: BJP27_18865.
* Nicotinate <=> Nicotinamide. Nicotinamide + H2O <=> Nicotinate + Ammonia (R01268, EC 3.5.1.19). Catalysed by nicotinamidase/pyrazinamidase: BJP27_17380.
* Nicotinate D-ribonucleotide <=> Deamino-NAD+. Deamino-NAD+ + H2O <=> AMP + Nicotinate D-ribonucleotide (R03004, EC 3.6.1.22, 3.6.1.9). Catalysed by NAD+ diphosphatase: BJP27_02275; nucleoside triphosphate diphosphatase: BJP27_04830.
* Nicotinate D-ribonucleotide <=> Nicotinate D-ribonucleoside. Nicotinate D-ribonucleotide + H2O <=> Nicotinate D-ribonucleoside + Orthophosphate (R03346, EC 3.1.3.5). Catalysed by 5'/3'-nucleotidase: BJP27_21010.
* NAD+ <=> NADP+. ATP + NAD+ <=> ADP + NADP+ (R00104, EC 2.7.1.23). Catalysed by NAD+ kinase: BJP27_04655.
* NAD+ <=> NADP+. NADPH + NAD+ <=> NADP+ + NADH (R00112, EC 1.6.1.1). Catalysed by NAD(P) transhydrogenase: BJP27_08230.
* NAD+ <=> Nicotinamide. NAD+ + Histone N6-acetyl-L-lysine + H2O <=> Nicotinamide + Histone-L-lysine + O-Acetyl-ADP-ribose + H+ (R10633, EC 2.3.1.286). Catalysed by NAD-dependent protein deacetylase/lipoamidase: BJP27_19385, BJP27_21850.
* NAD+ <=> Nicotinamide. NAD+ + Protein N6-acetyl-L-lysine + H2O <=> Nicotinamide + Protein lysine + O-Acetyl-ADP-ribose + H+ (R10634, EC 2.3.1.286). Catalysed by NAD-dependent protein deacetylase/lipoamidase: BJP27_19385, BJP27_21850.
* dGDP <=> dGTP. dGTP + Pyruvate <=> dGDP + Phosphoenolpyruvate (R01858, EC 2.7.1.40). Catalysed by pyruvate kinase: BJP27_08790.
* dGDP <=> dGMP. ATP + dGMP <=> ADP + dGDP (R02090, EC 2.7.4.8). Catalysed by guanylate kinase: BJP27_15475.
* dCDP <=> dCMP. ATP + dCMP <=> ADP + dCDP (R01665, EC 2.7.4.25). Catalysed by CMP/dCMP kinase: BJP27_06485.
* Links Enzyme N6-(lipoyl)lysine + 4-Methyl-2-oxopentanoate and [Dihydrolipoyllysine-residue (2-methylpropanoyl)transferase] S-(3-methylbutanoyl)dihydrolipoyllysine. 4-Methyl-2-oxopentanoate + Enzyme N6-(lipoyl)lysine <=> [Dihydrolipoyllysine-residue (2-methylpropanoyl)transferase] S-(3-methylbutanoyl)dihydrolipoyllysine + CO2 (R01702, EC 1.2.4.4). Catalysed by 2-oxoisovalerate dehydrogenase E1 component subunit alpha: BJP27_00280; 2-oxoisovalerate dehydrogenase E1 component subunit beta: BJP27_00275.
* L-Alanine <=> Pyruvate. L-Alanine + NAD+ + H2O <=> Pyruvate + Ammonia + NADH + H+ (R00396, EC 1.4.1.1). Catalysed by alanine dehydrogenase: BJP27_01710.
* L-Alanine <=> L-Aspartate. L-Aspartate <=> L-Alanine + CO2 (R00397, EC 4.1.1.12). Catalysed by aspartate 4-decarboxylase: BJP27_21240.
* L-Alanine <=> D-Alanine (R00401, EC 5.1.1.1). Catalysed by alanine racemase: BJP27_12935.
* (1R,6S)-1,6-Dihydroxycyclohexa-2,4-diene-1-carboxylate <=> Benzoate. Benzoate + NADPH + H+ + Oxygen <=> (1R,6S)-1,6-Dihydroxycyclohexa-2,4-diene-1-carboxylate + NADP+ (R05622, EC 1.14.12.10). Catalysed by benzoate/toluate 1,2-dioxygenase subunit alpha: BJP27_02350; benzoate/toluate 1,2-dioxygenase subunit beta: BJP27_02345; benzoate/toluate 1,2-dioxygenase reductase component: BJP27_02340.

Name of this pathway: Metabolic pathways - Pseudomonas oryzihabitans PRS08-11306
KEGG pathway ppsl01100
